Corynebacterium_ureicelerivorans (opencobra/cobratoolbox): Reactions with no subsystem
Organism: Corynebacterium ureicelerivorans
1 reaction.

1. biomass471
   35.5403 Water + 0.0030965 Nicotinamide adenine dinucleotide phosphate + 0.21909 L-glutamate(1-) + 40.1102 ATP + 0.0030965 2-Demethylmenaquinone 8 + 0.0030965 Nicotinamide adenine dinucleotide + 0.0030965 acyl carrier protein + 0.0030965 Coenzyme A + 0.0030965 Thiamine diphosphate + 0.0030965 S-Adenosyl-L-methionine + 0.50987 Glycine + 0.13541 GTP + 0.21909 L-glutamine + 0.0030965 Adenosylcobalamin + 0.20083 L-aspartate(1-) + 0.0030965 10-Formyltetrahydrofolate + 0.0030965 5,6,7,8-Tetrahydrofolate + 0.42793 L-alanine + 0.079264 L-histidine + 0.37539 L-leucine + 0.21107 L-threonine + 0.0030965 Menaquinone 8 + 0.076146 L-cysteine + 0.2467 L-argininium(1+) + 0.20083 L-asparagine + 0.1278 L-methionine + 0.0030965 calcium(2+) + 0.0030965 potassium + 0.010648 Phosphatidylglycerol (dioctadecanoyl, n-C18:0) + 0.010648 cardiolipin (tetraoctadecanoyl, n-C18:0) + 0.010648 Phosphatidylglycerol (14-methyl-hexadecanoyl, anteiso-C17) + 0.010648 cardiolipin (14-methyl-hexadecanoyl, anteiso-C17) + 0.010648 Phosphatidylglycerol (15-methyl-hexadecanoyl, iso-C17) + 0.010648 cardiolipin (15-methyl-hexadecanoyl, iso-C17) + 0.0030965 Co2+ + 0.090832 UTP + 0.084104 CTP + 0.17946 L-serine + 0.0030965 Ubiquinone-8 + 0.0030965 Cu2+ + 0.0030965 Flavin adenine dinucleotide oxidized + 0.28544 L-lysinium(1+) + 0.020825 dCTP + 0.0030965 Fe2+ + 0.0030965 Protoheme + 0.0030965 Fe3+ + 0.0030965 Riboflavin + 0.011211 dTTP + 0.0030965 Reduced glutathione + 0.011211 dATP + 0.15452 L-phenylalanine + 0.18435 L-proline + 0.12068 L-tyrosine + 0.025011 core oligosaccharide lipid A + 0.2418 L-isoleucine + 0.047202 L-tryptophan + 0.0030965 5-Methyltetrahydrofolate + 0.0030965 magnesium + 0.0030965 Mn2+ + 0.020825 dGTP + 0.0030965 Putrescine + 0.025011 Undecaprenyl diphosphate + 0.025011 Peptidoglycan polymer (n subunits) + 0.0030965 Pyridoxal 5'-phosphate + 0.010648 phosphatidylethanolamine (dioctadecanoyl, n-C18:0) + 0.010648 Phosphatidylethanolamine (14-methyl-hexadecanoyl, anteiso-C17) + 0.010648 Phosphatidylethanolamine (15-methyl-hexadecanoyl, iso-C17) + 0.0030965 sulfate + 0.0030965 Siroheme + 0.0030965 Spermidine + 0.35223 L-valine + 0.0030965 Zinc + DNA replication + Protein biosynthesis + 0.0030965 Chloride + RNA transcription => 40 proton + 40 ADP + 39.9969 hydrogenphosphate + 0.48459 Diphosphate + 0.0030965 apoprotein + 0.0030965 Cobinamide + Produced biomass + 0.0030965 5,6-Dimethylbenzimidazole + 0.025011 Peptidoglycan polymer (n-1 subunits)  (cytosol)